# Cardiolipin Biosynthesis CL(a-13:0/i-18:0/i-20:0/i-21:0) (SMP0047456, PW048362)

Organism: Homo sapiens
Category: Disease

## Summary
Cardiolipin (CL) is an important component of the inner mitochondrial membrane where it constitutes about 20% of the total lipid composition. It is essential for the optimal function of numerous enzymes that are involved in mitochondrial energy metabolism. (Wikipedia) Cardiolipin biosynthesis occurs mainly in the mitochondria, but there also exists an alternative synthesis route for CDP-diacylglycerol that takes place in the endoplasmic reticulum. This second route may supplement this pathway. All membrane-localized enzymes are coloured dark green in the image. First, dihydroxyacetone phosphate (or glycerone phosphate) from glycolysis is used by the cytosolic enzyme glycerol-3-phosphate dehydrogenase [NAD(+)] to synthesize sn-glycerol 3-phosphate. Second, the mitochondrial outer membrane enzyme glycerol-3-phosphate acyltransferase esterifies an acyl-group to the sn-1 position of sn-glycerol 3-phosphate to form 1-acyl-sn-glycerol 3-phosphate (lysophosphatidic acid or LPA). Third, the enzyme 1-acyl-sn-glycerol-3-phosphate acyltransferase converts LPA into phosphatidic acid (PA or 1,2-diacyl-sn-glycerol 3-phosphate) by esterifying an acyl-group to the sn-2 position of the glycerol backbone. PA is then transferred to the inner mitochondrial membrane to continue cardiolipin synthesis. Fourth, magnesium-dependent phosphatidate cytidylyltransferase catalyzes the conversion of PA into CDP-diacylglycerol. Fifth, CDP-diacylglycerol--glycerol-3-phosphate 3-phosphatidyltransferase synthesizes phosphatidylglycerophosphate (PGP). Sixth, phosphatidylglycerophosphatase and protein-tyrosine phosphatase dephosphorylates PGP to form phosphatidylglycerol (PG). Last, cardiolipin synthase catalyzes the synthesis of cardiolipin by transferring a phosphatidyl group from a second CDP-diacylglycerol to PG. It requires a divalent metal cation cofactor. Newly synthesized cardiolipins undergo remodeling, a process carried out by the enzyme tafazzin. A mutated tafazzin gene disrupts this post-synthetic remodeling and causes Barth syndrome (BTHS), an X-linked human disease (PMID: 16973164). BTHS patients seem to lack acyl specificity and consequently, many potential cardiolipin species can exist (PMID: 16226238).

## Reactions and transport
1. NADH + Dihydroxyacetone phosphate + Hydrogen Ion => NAD + Glycerol 3-phosphate; enzyme: Glycerol-3-phosphate dehydrogenase [NAD(+)], cytoplasmic (GPD1)
2. Anteisotridecanoyl-CoA + Glycerol 3-phosphate => Coenzyme A + LPA(a-13:0/0:0); enzyme: Glycerol-3-phosphate acyltransferase 1, mitochondrial (GPAM)
3. Isooctadecanoyl-CoA + LPA(a-13:0/0:0) => Coenzyme A + PA(a-13:0/i-18:0); enzyme: 1-acyl-sn-glycerol-3-phosphate acyltransferase epsilon (AGPAT5)
4. Cytidine triphosphate + PA(a-13:0/i-18:0) => CDP-DG(a-13:0/i-18:0) + Pyrophosphate; enzyme: Phosphatidate cytidylyltransferase 2 (CDS2); EC 2.7.7.41
5. CDP-DG(a-13:0/i-18:0) + Glycerol 3-phosphate => Cytidine monophosphate + PGP(a-13:0/i-18:0); enzyme: CDP-diacylglycerol--glycerol-3-phosphate 3-phosphatidyltransferase, mitochondrial (PGS1); EC 2.7.8.5
6. Water + PGP(a-13:0/i-18:0) => PG(a-13:0/i-18:0) + Phosphate; enzyme: Phosphatidylglycerophosphatase and protein-tyrosine phosphatase 1 (PTPMT1)
7. PG(a-13:0/i-18:0) + CDP-DG(i-20:0/i-21:0) => Cytidine monophosphate + CL(a-13:0/i-18:0/i-20:0/i-21:0); enzyme: Cardiolipin synthase (CRLS1)

## Linked pathways
Glycolysis via Dihydroxyacetone phosphate

## Proteins
Phosphatidate cytidylyltransferase 2 (CDS2, O95674); Cardiolipin synthase (CRLS1, Q9UJA2); CDP-diacylglycerol--glycerol-3-phosphate 3-phosphatidyltransferase, mitochondrial (PGS1, Q32NB8); Glycerol-3-phosphate acyltransferase 1, mitochondrial (GPAM, Q9HCL2); Glycerol-3-phosphate dehydrogenase [NAD(+)], cytoplasmic (GPD1, P21695); Phosphatidylglycerophosphatase and protein-tyrosine phosphatase 1 (PTPMT1, Q8WUK0); 1-acyl-sn-glycerol-3-phosphate acyltransferase epsilon (AGPAT5, Q9NUQ2)

## Metabolites
Anteisotridecanoyl-CoA; CDP-DG(a-13:0/i-18:0); CDP-DG(i-20:0/i-21:0); CL(a-13:0/i-18:0/i-20:0/i-21:0); Coenzyme A; Cytidine monophosphate; Cytidine triphosphate; Dihydroxyacetone phosphate; Glycerol 3-phosphate; Hydrogen Ion; Isooctadecanoyl-CoA; LPA(a-13:0/0:0); NAD; NADH; PA(a-13:0/i-18:0); PG(a-13:0/i-18:0); PGP(a-13:0/i-18:0); Phosphate; Pyrophosphate; Water

## References
PMID 16678169, PMID 21173190, PMID 22409430, PMID 18238778, PMID 16460752, PMID 24549054, PMID 7772607, PMID 14702039, PMID 17974005